ARGSYNBSUB-PWY-1 in an organism or community that the file does not name
Subsystem of iCV785 (rpazuki/Organisms-Of-Interest), a genome-scale metabolic model of an organism or community that the file does not name. It holds 4 reactions and 4 genes.

1. ARGSUCCINSYN-RXN, EC 6.3.4.5
   ATP + L-aspartate + L-citrulline -> AMP + L-arginino-succinate + diphosphate + H+  (cytosol)
   Genes: Rhimi1_1_199404

2. ARGSUCCINLYA-RXN, EC 4.3.2.1
   L-arginino-succinate -> L-arginine + fumarate  (cytosol)
   Genes: Rhimi1_1_251863

3. GLUTAMATE-N-ACETYLTRANSFERASE-RXN, EC 2.3.1.35
   L-glutamate + N-acetyl-L-ornithine -> N-acetyl-L-glutamate + L-ornithine  (cytosol)
   Genes: Rhimi1_1_48590

4. ORNCARBAMTRANSFER-RXN, EC 2.1.3.3
   carbamoyl-phosphate + L-ornithine -> L-citrulline + H+ + phosphate  (mitochondrion)
   Genes: Rhimi1_1_235043